Reactions with no subsystem in an organism or community that the file does not name (part 74 of 113)
Subsystem of modelKMX_BGL (edkerk/pcSecYeastSpecies), a genome-scale metabolic model of an organism or community that the file does not name. It holds 17128 reactions and 738 genes.

- 629 ATP + 1258 H2O + 629 GTP + 33 Val-tRNA(Val) + 19 Ile-tRNA(Ile) + 25 Leu-tRNA(Leu) + Trp-tRNA(Trp) + 9 Met-tRNA(Met) + 6 Cys-tRNA(Cys) + 9 His-tRNA(His) + 13 Tyr-tRNA(Tyr) + 25 Ala-tRNA(Ala) + 9 Asn-tRNA(Asn) + 18 Gln-tRNA(Gln) + 23 Gly-tRNA(Gly) + 19 Lys-tRNA(Lys) + 11 Phe-tRNA(Phe) + 13 Pro-tRNA(Pro) + 26 Ser-tRNA(Ser) + 14 Thr-tRNA(Thr) + 17 Asp-tRNA(Asp) + 12 s_0428 + 12 s_0748 -> 1258 H+ + 629 ADP + 1258 phosphate + 629 GDP + 33 tRNA(Val), cytoplasmic + 19 tRNA(Ile), cytoplasmic + 25 tRNA(Leu), cytoplasmic + tRNA(Trp), cytoplasmic + 9 tRNA(Met), cytoplasmic + 6 tRNA(Cys), cytoplasmic + 9 tRNA(His), cytoplasmic + 13 tRNA(Tyr), cytoplasmic + 25 tRNA(Ala), cytoplasmic + 9 tRNA(Asn), cytoplasmic + 18 tRNA(Gln), cytoplasmic + 23 tRNA(Gly), cytoplasmic + 19 tRNA(Lys), cytoplasmic + 11 tRNA(Phe), cytoplasmic + 13 tRNA(Pro), cytoplasmic + 26 tRNA(Ser), cytoplasmic + 14 tRNA(Thr), cytoplasmic + 17 tRNA(Asp), cytoplasmic + KLMA 10804 peptide + 12 s_1583 + 12 s_1591 in the cytoplasm. r_KLMA_10804_peptide_translation, no gene assigned.
- 1463 ATP + 2926 H2O + 1463 GTP + 39 Val-tRNA(Val) + 50 Ile-tRNA(Ile) + 67 Leu-tRNA(Leu) + 6 Trp-tRNA(Trp) + 13 Met-tRNA(Met) + 10 Cys-tRNA(Cys) + 16 His-tRNA(His) + 22 Tyr-tRNA(Tyr) + 37 Ala-tRNA(Ala) + 43 Asn-tRNA(Asn) + 30 Gln-tRNA(Gln) + 34 Gly-tRNA(Gly) + 60 Lys-tRNA(Lys) + 49 Phe-tRNA(Phe) + 37 Pro-tRNA(Pro) + 55 Ser-tRNA(Ser) + 44 Thr-tRNA(Thr) + 38 Asp-tRNA(Asp) + 34 s_0428 + 47 s_0748 -> 2926 H+ + 1463 ADP + 2926 phosphate + 1463 GDP + 39 tRNA(Val), cytoplasmic + 50 tRNA(Ile), cytoplasmic + 67 tRNA(Leu), cytoplasmic + 6 tRNA(Trp), cytoplasmic + 13 tRNA(Met), cytoplasmic + 10 tRNA(Cys), cytoplasmic + 16 tRNA(His), cytoplasmic + 22 tRNA(Tyr), cytoplasmic + 37 tRNA(Ala), cytoplasmic + 43 tRNA(Asn), cytoplasmic + 30 tRNA(Gln), cytoplasmic + 34 tRNA(Gly), cytoplasmic + 60 tRNA(Lys), cytoplasmic + 49 tRNA(Phe), cytoplasmic + 37 tRNA(Pro), cytoplasmic + 55 tRNA(Ser), cytoplasmic + 44 tRNA(Thr), cytoplasmic + 38 tRNA(Asp), cytoplasmic + KLMA 10807 peptide + 34 s_1583 + 47 s_1591 in the cytoplasm. r_KLMA_10807_peptide_translation, no gene assigned.
- 407 ATP + 814 H2O + 407 GTP + 14 Val-tRNA(Val) + 15 Ile-tRNA(Ile) + 22 Leu-tRNA(Leu) + 2 Trp-tRNA(Trp) + 4 Met-tRNA(Met) + 3 Cys-tRNA(Cys) + 3 His-tRNA(His) + 12 Tyr-tRNA(Tyr) + 11 Ala-tRNA(Ala) + 11 Asn-tRNA(Asn) + 14 Gln-tRNA(Gln) + 5 Gly-tRNA(Gly) + 18 Lys-tRNA(Lys) + 6 Phe-tRNA(Phe) + 5 Pro-tRNA(Pro) + 11 Ser-tRNA(Ser) + 6 Thr-tRNA(Thr) + 9 Asp-tRNA(Asp) + 12 s_0428 + 20 s_0748 -> 814 H+ + 407 ADP + 814 phosphate + 407 GDP + 14 tRNA(Val), cytoplasmic + 15 tRNA(Ile), cytoplasmic + 22 tRNA(Leu), cytoplasmic + 2 tRNA(Trp), cytoplasmic + 4 tRNA(Met), cytoplasmic + 3 tRNA(Cys), cytoplasmic + 3 tRNA(His), cytoplasmic + 12 tRNA(Tyr), cytoplasmic + 11 tRNA(Ala), cytoplasmic + 11 tRNA(Asn), cytoplasmic + 14 tRNA(Gln), cytoplasmic + 5 tRNA(Gly), cytoplasmic + 18 tRNA(Lys), cytoplasmic + 6 tRNA(Phe), cytoplasmic + 5 tRNA(Pro), cytoplasmic + 11 tRNA(Ser), cytoplasmic + 6 tRNA(Thr), cytoplasmic + 9 tRNA(Asp), cytoplasmic + KLMA 10811 peptide + 12 s_1583 + 20 s_1591 in the cytoplasm. r_KLMA_10811_peptide_translation, no gene assigned.
- 423 ATP + 846 H2O + 423 GTP + 13 Val-tRNA(Val) + 15 Ile-tRNA(Ile) + 20 Leu-tRNA(Leu) + Trp-tRNA(Trp) + 6 Met-tRNA(Met) + 4 Cys-tRNA(Cys) + 5 His-tRNA(His) + 6 Tyr-tRNA(Tyr) + 9 Ala-tRNA(Ala) + 15 Asn-tRNA(Asn) + 14 Gln-tRNA(Gln) + 8 Gly-tRNA(Gly) + 14 Lys-tRNA(Lys) + 15 Phe-tRNA(Phe) + 14 Pro-tRNA(Pro) + 13 Ser-tRNA(Ser) + 9 Thr-tRNA(Thr) + 8 Asp-tRNA(Asp) + 6 s_0428 + 16 s_0748 -> 846 H+ + 423 ADP + 846 phosphate + 423 GDP + 13 tRNA(Val), cytoplasmic + 15 tRNA(Ile), cytoplasmic + 20 tRNA(Leu), cytoplasmic + tRNA(Trp), cytoplasmic + 6 tRNA(Met), cytoplasmic + 4 tRNA(Cys), cytoplasmic + 5 tRNA(His), cytoplasmic + 6 tRNA(Tyr), cytoplasmic + 9 tRNA(Ala), cytoplasmic + 15 tRNA(Asn), cytoplasmic + 14 tRNA(Gln), cytoplasmic + 8 tRNA(Gly), cytoplasmic + 14 tRNA(Lys), cytoplasmic + 15 tRNA(Phe), cytoplasmic + 14 tRNA(Pro), cytoplasmic + 13 tRNA(Ser), cytoplasmic + 9 tRNA(Thr), cytoplasmic + 8 tRNA(Asp), cytoplasmic + KLMA 10818 peptide + 6 s_1583 + 16 s_1591 in the cytoplasm. r_KLMA_10818_peptide_translation, no gene assigned.
- 887 ATP + 1774 H2O + 887 GTP + 30 Val-tRNA(Val) + 34 Ile-tRNA(Ile) + 41 Leu-tRNA(Leu) + 8 Trp-tRNA(Trp) + 9 Met-tRNA(Met) + 7 Cys-tRNA(Cys) + 14 His-tRNA(His) + 20 Tyr-tRNA(Tyr) + 31 Ala-tRNA(Ala) + 20 Asn-tRNA(Asn) + 16 Gln-tRNA(Gln) + 28 Gly-tRNA(Gly) + 30 Lys-tRNA(Lys) + 21 Phe-tRNA(Phe) + 11 Pro-tRNA(Pro) + 34 Ser-tRNA(Ser) + 20 Thr-tRNA(Thr) + 22 Asp-tRNA(Asp) + 14 s_0428 + 33 s_0748 -> 1774 H+ + 887 ADP + 1774 phosphate + 887 GDP + 30 tRNA(Val), cytoplasmic + 34 tRNA(Ile), cytoplasmic + 41 tRNA(Leu), cytoplasmic + 8 tRNA(Trp), cytoplasmic + 9 tRNA(Met), cytoplasmic + 7 tRNA(Cys), cytoplasmic + 14 tRNA(His), cytoplasmic + 20 tRNA(Tyr), cytoplasmic + 31 tRNA(Ala), cytoplasmic + 20 tRNA(Asn), cytoplasmic + 16 tRNA(Gln), cytoplasmic + 28 tRNA(Gly), cytoplasmic + 30 tRNA(Lys), cytoplasmic + 21 tRNA(Phe), cytoplasmic + 11 tRNA(Pro), cytoplasmic + 34 tRNA(Ser), cytoplasmic + 20 tRNA(Thr), cytoplasmic + 22 tRNA(Asp), cytoplasmic + KLMA 10819 peptide + 14 s_1583 + 33 s_1591 in the cytoplasm. r_KLMA_10819_peptide_translation, no gene assigned.
- 1097 ATP + 2194 H2O + 1097 GTP + 40 Val-tRNA(Val) + 63 Ile-tRNA(Ile) + 56 Leu-tRNA(Leu) + 12 Trp-tRNA(Trp) + 13 Met-tRNA(Met) + 7 Cys-tRNA(Cys) + 8 His-tRNA(His) + 25 Tyr-tRNA(Tyr) + 37 Ala-tRNA(Ala) + 31 Asn-tRNA(Asn) + 15 Gln-tRNA(Gln) + 23 Gly-tRNA(Gly) + 32 Lys-tRNA(Lys) + 32 Phe-tRNA(Phe) + 15 Pro-tRNA(Pro) + 44 Ser-tRNA(Ser) + 38 Thr-tRNA(Thr) + 19 Asp-tRNA(Asp) + 18 s_0428 + 20 s_0748 -> 2194 H+ + 1097 ADP + 2194 phosphate + 1097 GDP + 40 tRNA(Val), cytoplasmic + 63 tRNA(Ile), cytoplasmic + 56 tRNA(Leu), cytoplasmic + 12 tRNA(Trp), cytoplasmic + 13 tRNA(Met), cytoplasmic + 7 tRNA(Cys), cytoplasmic + 8 tRNA(His), cytoplasmic + 25 tRNA(Tyr), cytoplasmic + 37 tRNA(Ala), cytoplasmic + 31 tRNA(Asn), cytoplasmic + 15 tRNA(Gln), cytoplasmic + 23 tRNA(Gly), cytoplasmic + 32 tRNA(Lys), cytoplasmic + 32 tRNA(Phe), cytoplasmic + 15 tRNA(Pro), cytoplasmic + 44 tRNA(Ser), cytoplasmic + 38 tRNA(Thr), cytoplasmic + 19 tRNA(Asp), cytoplasmic + KLMA 10831 peptide + 18 s_1583 + 20 s_1591 in the cytoplasm. r_KLMA_10831_peptide_translation, no gene assigned.
- 633 ATP + 1266 H2O + 633 GTP + 20 Val-tRNA(Val) + 22 Ile-tRNA(Ile) + 28 Leu-tRNA(Leu) + 10 Met-tRNA(Met) + 4 Cys-tRNA(Cys) + 4 His-tRNA(His) + 12 Tyr-tRNA(Tyr) + 20 Ala-tRNA(Ala) + 17 Asn-tRNA(Asn) + 11 Gln-tRNA(Gln) + 27 Gly-tRNA(Gly) + 23 Lys-tRNA(Lys) + 19 Phe-tRNA(Phe) + 17 Pro-tRNA(Pro) + 22 Ser-tRNA(Ser) + 15 Thr-tRNA(Thr) + 15 Asp-tRNA(Asp) + 10 s_0428 + 20 s_0748 -> 1266 H+ + 633 ADP + 1266 phosphate + 633 GDP + 20 tRNA(Val), cytoplasmic + 22 tRNA(Ile), cytoplasmic + 28 tRNA(Leu), cytoplasmic + 10 tRNA(Met), cytoplasmic + 4 tRNA(Cys), cytoplasmic + 4 tRNA(His), cytoplasmic + 12 tRNA(Tyr), cytoplasmic + 20 tRNA(Ala), cytoplasmic + 17 tRNA(Asn), cytoplasmic + 11 tRNA(Gln), cytoplasmic + 27 tRNA(Gly), cytoplasmic + 23 tRNA(Lys), cytoplasmic + 19 tRNA(Phe), cytoplasmic + 17 tRNA(Pro), cytoplasmic + 22 tRNA(Ser), cytoplasmic + 15 tRNA(Thr), cytoplasmic + 15 tRNA(Asp), cytoplasmic + KLMA 10832 peptide + 10 s_1583 + 20 s_1591 in the cytoplasm. r_KLMA_10832_peptide_translation, no gene assigned.
- 967 ATP + 1934 H2O + 967 GTP + 23 Val-tRNA(Val) + 16 Ile-tRNA(Ile) + 51 Leu-tRNA(Leu) + 5 Trp-tRNA(Trp) + 8 Met-tRNA(Met) + 9 Cys-tRNA(Cys) + 12 His-tRNA(His) + 31 Tyr-tRNA(Tyr) + 28 Ala-tRNA(Ala) + 40 Asn-tRNA(Asn) + 18 Gln-tRNA(Gln) + 27 Gly-tRNA(Gly) + 30 Lys-tRNA(Lys) + 27 Phe-tRNA(Phe) + 15 Pro-tRNA(Pro) + 53 Ser-tRNA(Ser) + 25 Thr-tRNA(Thr) + 21 Asp-tRNA(Asp) + 9 s_0428 + 35 s_0748 -> 1934 H+ + 967 ADP + 1934 phosphate + 967 GDP + 23 tRNA(Val), cytoplasmic + 16 tRNA(Ile), cytoplasmic + 51 tRNA(Leu), cytoplasmic + 5 tRNA(Trp), cytoplasmic + 8 tRNA(Met), cytoplasmic + 9 tRNA(Cys), cytoplasmic + 12 tRNA(His), cytoplasmic + 31 tRNA(Tyr), cytoplasmic + 28 tRNA(Ala), cytoplasmic + 40 tRNA(Asn), cytoplasmic + 18 tRNA(Gln), cytoplasmic + 27 tRNA(Gly), cytoplasmic + 30 tRNA(Lys), cytoplasmic + 27 tRNA(Phe), cytoplasmic + 15 tRNA(Pro), cytoplasmic + 53 tRNA(Ser), cytoplasmic + 25 tRNA(Thr), cytoplasmic + 21 tRNA(Asp), cytoplasmic + KLMA 10834 peptide + 9 s_1583 + 35 s_1591 in the cytoplasm. r_KLMA_10834_peptide_translation, no gene assigned.
- 1041 ATP + 2082 H2O + 1041 GTP + 38 Val-tRNA(Val) + 34 Ile-tRNA(Ile) + 46 Leu-tRNA(Leu) + 15 Trp-tRNA(Trp) + 19 Met-tRNA(Met) + 13 Cys-tRNA(Cys) + 8 His-tRNA(His) + 24 Tyr-tRNA(Tyr) + 50 Ala-tRNA(Ala) + 25 Asn-tRNA(Asn) + 7 Gln-tRNA(Gln) + 49 Gly-tRNA(Gly) + 16 Lys-tRNA(Lys) + 37 Phe-tRNA(Phe) + 16 Pro-tRNA(Pro) + 45 Ser-tRNA(Ser) + 30 Thr-tRNA(Thr) + 13 Asp-tRNA(Asp) + 16 s_0428 + 19 s_0748 -> 2082 H+ + 1041 ADP + 2082 phosphate + 1041 GDP + 38 tRNA(Val), cytoplasmic + 34 tRNA(Ile), cytoplasmic + 46 tRNA(Leu), cytoplasmic + 15 tRNA(Trp), cytoplasmic + 19 tRNA(Met), cytoplasmic + 13 tRNA(Cys), cytoplasmic + 8 tRNA(His), cytoplasmic + 24 tRNA(Tyr), cytoplasmic + 50 tRNA(Ala), cytoplasmic + 25 tRNA(Asn), cytoplasmic + 7 tRNA(Gln), cytoplasmic + 49 tRNA(Gly), cytoplasmic + 16 tRNA(Lys), cytoplasmic + 37 tRNA(Phe), cytoplasmic + 16 tRNA(Pro), cytoplasmic + 45 tRNA(Ser), cytoplasmic + 30 tRNA(Thr), cytoplasmic + 13 tRNA(Asp), cytoplasmic + KLMA 10836 peptide + 16 s_1583 + 19 s_1591 in the cytoplasm. r_KLMA_10836_peptide_translation, no gene assigned.
- 1589 ATP + 3178 H2O + 1589 GTP + 66 Val-tRNA(Val) + 65 Ile-tRNA(Ile) + 66 Leu-tRNA(Leu) + 25 Trp-tRNA(Trp) + 19 Met-tRNA(Met) + 11 Cys-tRNA(Cys) + 16 His-tRNA(His) + 45 Tyr-tRNA(Tyr) + 54 Ala-tRNA(Ala) + 44 Asn-tRNA(Asn) + 23 Gln-tRNA(Gln) + 47 Gly-tRNA(Gly) + 40 Lys-tRNA(Lys) + 61 Phe-tRNA(Phe) + 40 Pro-tRNA(Pro) + 59 Ser-tRNA(Ser) + 40 Thr-tRNA(Thr) + 32 Asp-tRNA(Asp) + 21 s_0428 + 20 s_0748 -> 3178 H+ + 1589 ADP + 3178 phosphate + 1589 GDP + 66 tRNA(Val), cytoplasmic + 65 tRNA(Ile), cytoplasmic + 66 tRNA(Leu), cytoplasmic + 25 tRNA(Trp), cytoplasmic + 19 tRNA(Met), cytoplasmic + 11 tRNA(Cys), cytoplasmic + 16 tRNA(His), cytoplasmic + 45 tRNA(Tyr), cytoplasmic + 54 tRNA(Ala), cytoplasmic + 44 tRNA(Asn), cytoplasmic + 23 tRNA(Gln), cytoplasmic + 47 tRNA(Gly), cytoplasmic + 40 tRNA(Lys), cytoplasmic + 61 tRNA(Phe), cytoplasmic + 40 tRNA(Pro), cytoplasmic + 59 tRNA(Ser), cytoplasmic + 40 tRNA(Thr), cytoplasmic + 32 tRNA(Asp), cytoplasmic + KLMA 20004 peptide + 21 s_1583 + 20 s_1591 in the cytoplasm. r_KLMA_20004_peptide_translation, no gene assigned.
- 839 ATP + 1678 H2O + 839 GTP + 25 Val-tRNA(Val) + 33 Ile-tRNA(Ile) + 38 Leu-tRNA(Leu) + 10 Met-tRNA(Met) + 5 Cys-tRNA(Cys) + 13 His-tRNA(His) + 16 Tyr-tRNA(Tyr) + 40 Ala-tRNA(Ala) + 25 Asn-tRNA(Asn) + 13 Gln-tRNA(Gln) + 30 Gly-tRNA(Gly) + 30 Lys-tRNA(Lys) + 13 Phe-tRNA(Phe) + 20 Pro-tRNA(Pro) + 20 Ser-tRNA(Ser) + 27 Thr-tRNA(Thr) + 18 Asp-tRNA(Asp) + 14 s_0428 + 29 s_0748 -> 1678 H+ + 839 ADP + 1678 phosphate + 839 GDP + 25 tRNA(Val), cytoplasmic + 33 tRNA(Ile), cytoplasmic + 38 tRNA(Leu), cytoplasmic + 10 tRNA(Met), cytoplasmic + 5 tRNA(Cys), cytoplasmic + 13 tRNA(His), cytoplasmic + 16 tRNA(Tyr), cytoplasmic + 40 tRNA(Ala), cytoplasmic + 25 tRNA(Asn), cytoplasmic + 13 tRNA(Gln), cytoplasmic + 30 tRNA(Gly), cytoplasmic + 30 tRNA(Lys), cytoplasmic + 13 tRNA(Phe), cytoplasmic + 20 tRNA(Pro), cytoplasmic + 20 tRNA(Ser), cytoplasmic + 27 tRNA(Thr), cytoplasmic + 18 tRNA(Asp), cytoplasmic + KLMA 20005 peptide + 14 s_1583 + 29 s_1591 in the cytoplasm. r_KLMA_20005_peptide_translation, no gene assigned.
- 1481 ATP + 2962 H2O + 1481 GTP + 40 Val-tRNA(Val) + 57 Ile-tRNA(Ile) + 66 Leu-tRNA(Leu) + 23 Trp-tRNA(Trp) + 13 Met-tRNA(Met) + 14 Cys-tRNA(Cys) + 20 His-tRNA(His) + 41 Tyr-tRNA(Tyr) + 41 Ala-tRNA(Ala) + 36 Asn-tRNA(Asn) + 20 Gln-tRNA(Gln) + 38 Gly-tRNA(Gly) + 44 Lys-tRNA(Lys) + 40 Phe-tRNA(Phe) + 33 Pro-tRNA(Pro) + 59 Ser-tRNA(Ser) + 47 Thr-tRNA(Thr) + 37 Asp-tRNA(Asp) + 43 s_0428 + 28 s_0748 -> 2962 H+ + 1481 ADP + 2962 phosphate + 1481 GDP + 40 tRNA(Val), cytoplasmic + 57 tRNA(Ile), cytoplasmic + 66 tRNA(Leu), cytoplasmic + 23 tRNA(Trp), cytoplasmic + 13 tRNA(Met), cytoplasmic + 14 tRNA(Cys), cytoplasmic + 20 tRNA(His), cytoplasmic + 41 tRNA(Tyr), cytoplasmic + 41 tRNA(Ala), cytoplasmic + 36 tRNA(Asn), cytoplasmic + 20 tRNA(Gln), cytoplasmic + 38 tRNA(Gly), cytoplasmic + 44 tRNA(Lys), cytoplasmic + 40 tRNA(Phe), cytoplasmic + 33 tRNA(Pro), cytoplasmic + 59 tRNA(Ser), cytoplasmic + 47 tRNA(Thr), cytoplasmic + 37 tRNA(Asp), cytoplasmic + KLMA 20008 peptide + 43 s_1583 + 28 s_1591 in the cytoplasm. r_KLMA_20008_peptide_translation, no gene assigned.
- 555 ATP + 1110 H2O + 555 GTP + 16 Val-tRNA(Val) + 16 Ile-tRNA(Ile) + 29 Leu-tRNA(Leu) + 5 Trp-tRNA(Trp) + 5 Met-tRNA(Met) + Cys-tRNA(Cys) + 6 His-tRNA(His) + 7 Tyr-tRNA(Tyr) + 25 Ala-tRNA(Ala) + 9 Asn-tRNA(Asn) + 9 Gln-tRNA(Gln) + 27 Gly-tRNA(Gly) + 9 Lys-tRNA(Lys) + 30 Phe-tRNA(Phe) + 11 Pro-tRNA(Pro) + 19 Ser-tRNA(Ser) + 22 Thr-tRNA(Thr) + 8 Asp-tRNA(Asp) + 10 s_0428 + 13 s_0748 -> 1110 H+ + 555 ADP + 1110 phosphate + 555 GDP + 16 tRNA(Val), cytoplasmic + 16 tRNA(Ile), cytoplasmic + 29 tRNA(Leu), cytoplasmic + 5 tRNA(Trp), cytoplasmic + 5 tRNA(Met), cytoplasmic + tRNA(Cys), cytoplasmic + 6 tRNA(His), cytoplasmic + 7 tRNA(Tyr), cytoplasmic + 25 tRNA(Ala), cytoplasmic + 9 tRNA(Asn), cytoplasmic + 9 tRNA(Gln), cytoplasmic + 27 tRNA(Gly), cytoplasmic + 9 tRNA(Lys), cytoplasmic + 30 tRNA(Phe), cytoplasmic + 11 tRNA(Pro), cytoplasmic + 19 tRNA(Ser), cytoplasmic + 22 tRNA(Thr), cytoplasmic + 8 tRNA(Asp), cytoplasmic + KLMA 20009 peptide + 10 s_1583 + 13 s_1591 in the cytoplasm. r_KLMA_20009_peptide_translation, no gene assigned.
- 1769 ATP + 3538 H2O + 1769 GTP + 55 Val-tRNA(Val) + 56 Ile-tRNA(Ile) + 87 Leu-tRNA(Leu) + 20 Trp-tRNA(Trp) + 18 Met-tRNA(Met) + 11 Cys-tRNA(Cys) + 16 His-tRNA(His) + 32 Tyr-tRNA(Tyr) + 54 Ala-tRNA(Ala) + 43 Asn-tRNA(Asn) + 38 Gln-tRNA(Gln) + 48 Gly-tRNA(Gly) + 68 Lys-tRNA(Lys) + 31 Phe-tRNA(Phe) + 37 Pro-tRNA(Pro) + 72 Ser-tRNA(Ser) + 46 Thr-tRNA(Thr) + 54 Asp-tRNA(Asp) + 38 s_0428 + 60 s_0748 -> 3538 H+ + 1769 ADP + 3538 phosphate + 1769 GDP + 55 tRNA(Val), cytoplasmic + 56 tRNA(Ile), cytoplasmic + 87 tRNA(Leu), cytoplasmic + 20 tRNA(Trp), cytoplasmic + 18 tRNA(Met), cytoplasmic + 11 tRNA(Cys), cytoplasmic + 16 tRNA(His), cytoplasmic + 32 tRNA(Tyr), cytoplasmic + 54 tRNA(Ala), cytoplasmic + 43 tRNA(Asn), cytoplasmic + 38 tRNA(Gln), cytoplasmic + 48 tRNA(Gly), cytoplasmic + 68 tRNA(Lys), cytoplasmic + 31 tRNA(Phe), cytoplasmic + 37 tRNA(Pro), cytoplasmic + 72 tRNA(Ser), cytoplasmic + 46 tRNA(Thr), cytoplasmic + 54 tRNA(Asp), cytoplasmic + KLMA 20023 peptide + 38 s_1583 + 60 s_1591 in the cytoplasm. r_KLMA_20023_peptide_translation, no gene assigned.
- 987 ATP + 1974 H2O + 987 GTP + 32 Val-tRNA(Val) + 23 Ile-tRNA(Ile) + 66 Leu-tRNA(Leu) + 11 Trp-tRNA(Trp) + 14 Met-tRNA(Met) + Cys-tRNA(Cys) + 9 His-tRNA(His) + 9 Tyr-tRNA(Tyr) + 43 Ala-tRNA(Ala) + 17 Asn-tRNA(Asn) + 13 Gln-tRNA(Gln) + 38 Gly-tRNA(Gly) + 36 Lys-tRNA(Lys) + 26 Phe-tRNA(Phe) + 21 Pro-tRNA(Pro) + 41 Ser-tRNA(Ser) + 34 Thr-tRNA(Thr) + 9 Asp-tRNA(Asp) + 26 s_0428 + 24 s_0748 -> 1974 H+ + 987 ADP + 1974 phosphate + 987 GDP + 32 tRNA(Val), cytoplasmic + 23 tRNA(Ile), cytoplasmic + 66 tRNA(Leu), cytoplasmic + 11 tRNA(Trp), cytoplasmic + 14 tRNA(Met), cytoplasmic + tRNA(Cys), cytoplasmic + 9 tRNA(His), cytoplasmic + 9 tRNA(Tyr), cytoplasmic + 43 tRNA(Ala), cytoplasmic + 17 tRNA(Asn), cytoplasmic + 13 tRNA(Gln), cytoplasmic + 38 tRNA(Gly), cytoplasmic + 36 tRNA(Lys), cytoplasmic + 26 tRNA(Phe), cytoplasmic + 21 tRNA(Pro), cytoplasmic + 41 tRNA(Ser), cytoplasmic + 34 tRNA(Thr), cytoplasmic + 9 tRNA(Asp), cytoplasmic + KLMA 20033 peptide + 26 s_1583 + 24 s_1591 in the cytoplasm. r_KLMA_20033_peptide_translation, no gene assigned.
- 1049 ATP + 2098 H2O + 1049 GTP + 40 Val-tRNA(Val) + 31 Ile-tRNA(Ile) + 44 Leu-tRNA(Leu) + 5 Trp-tRNA(Trp) + 12 Met-tRNA(Met) + 4 Cys-tRNA(Cys) + 17 His-tRNA(His) + 15 Tyr-tRNA(Tyr) + 38 Ala-tRNA(Ala) + 25 Asn-tRNA(Asn) + 16 Gln-tRNA(Gln) + 35 Gly-tRNA(Gly) + 29 Lys-tRNA(Lys) + 21 Phe-tRNA(Phe) + 34 Pro-tRNA(Pro) + 34 Ser-tRNA(Ser) + 30 Thr-tRNA(Thr) + 34 Asp-tRNA(Asp) + 27 s_0428 + 33 s_0748 -> 2098 H+ + 1049 ADP + 2098 phosphate + 1049 GDP + 40 tRNA(Val), cytoplasmic + 31 tRNA(Ile), cytoplasmic + 44 tRNA(Leu), cytoplasmic + 5 tRNA(Trp), cytoplasmic + 12 tRNA(Met), cytoplasmic + 4 tRNA(Cys), cytoplasmic + 17 tRNA(His), cytoplasmic + 15 tRNA(Tyr), cytoplasmic + 38 tRNA(Ala), cytoplasmic + 25 tRNA(Asn), cytoplasmic + 16 tRNA(Gln), cytoplasmic + 35 tRNA(Gly), cytoplasmic + 29 tRNA(Lys), cytoplasmic + 21 tRNA(Phe), cytoplasmic + 34 tRNA(Pro), cytoplasmic + 34 tRNA(Ser), cytoplasmic + 30 tRNA(Thr), cytoplasmic + 34 tRNA(Asp), cytoplasmic + KLMA 20042 peptide + 27 s_1583 + 33 s_1591 in the cytoplasm. r_KLMA_20042_peptide_translation, no gene assigned.
- 729 ATP + 1458 H2O + 729 GTP + 19 Val-tRNA(Val) + 23 Ile-tRNA(Ile) + 45 Leu-tRNA(Leu) + 2 Trp-tRNA(Trp) + 11 Met-tRNA(Met) + 4 Cys-tRNA(Cys) + 7 His-tRNA(His) + 8 Tyr-tRNA(Tyr) + 22 Ala-tRNA(Ala) + 12 Asn-tRNA(Asn) + 23 Gln-tRNA(Gln) + 24 Gly-tRNA(Gly) + 24 Lys-tRNA(Lys) + 15 Phe-tRNA(Phe) + 20 Pro-tRNA(Pro) + 24 Ser-tRNA(Ser) + 23 Thr-tRNA(Thr) + 20 Asp-tRNA(Asp) + 17 s_0428 + 21 s_0748 -> 1458 H+ + 729 ADP + 1458 phosphate + 729 GDP + 19 tRNA(Val), cytoplasmic + 23 tRNA(Ile), cytoplasmic + 45 tRNA(Leu), cytoplasmic + 2 tRNA(Trp), cytoplasmic + 11 tRNA(Met), cytoplasmic + 4 tRNA(Cys), cytoplasmic + 7 tRNA(His), cytoplasmic + 8 tRNA(Tyr), cytoplasmic + 22 tRNA(Ala), cytoplasmic + 12 tRNA(Asn), cytoplasmic + 23 tRNA(Gln), cytoplasmic + 24 tRNA(Gly), cytoplasmic + 24 tRNA(Lys), cytoplasmic + 15 tRNA(Phe), cytoplasmic + 20 tRNA(Pro), cytoplasmic + 24 tRNA(Ser), cytoplasmic + 23 tRNA(Thr), cytoplasmic + 20 tRNA(Asp), cytoplasmic + KLMA 20043 peptide + 17 s_1583 + 21 s_1591 in the cytoplasm. r_KLMA_20043_peptide_translation, no gene assigned.
- 1421 ATP + 2842 H2O + 1421 GTP + 62 Val-tRNA(Val) + 40 Ile-tRNA(Ile) + 62 Leu-tRNA(Leu) + 5 Trp-tRNA(Trp) + 12 Met-tRNA(Met) + 5 Cys-tRNA(Cys) + 19 His-tRNA(His) + 19 Tyr-tRNA(Tyr) + 62 Ala-tRNA(Ala) + 22 Asn-tRNA(Asn) + 30 Gln-tRNA(Gln) + 70 Gly-tRNA(Gly) + 42 Lys-tRNA(Lys) + 28 Phe-tRNA(Phe) + 31 Pro-tRNA(Pro) + 47 Ser-tRNA(Ser) + 38 Thr-tRNA(Thr) + 37 Asp-tRNA(Asp) + 31 s_0428 + 48 s_0748 -> 2842 H+ + 1421 ADP + 2842 phosphate + 1421 GDP + 62 tRNA(Val), cytoplasmic + 40 tRNA(Ile), cytoplasmic + 62 tRNA(Leu), cytoplasmic + 5 tRNA(Trp), cytoplasmic + 12 tRNA(Met), cytoplasmic + 5 tRNA(Cys), cytoplasmic + 19 tRNA(His), cytoplasmic + 19 tRNA(Tyr), cytoplasmic + 62 tRNA(Ala), cytoplasmic + 22 tRNA(Asn), cytoplasmic + 30 tRNA(Gln), cytoplasmic + 70 tRNA(Gly), cytoplasmic + 42 tRNA(Lys), cytoplasmic + 28 tRNA(Phe), cytoplasmic + 31 tRNA(Pro), cytoplasmic + 47 tRNA(Ser), cytoplasmic + 38 tRNA(Thr), cytoplasmic + 37 tRNA(Asp), cytoplasmic + KLMA 20046 peptide + 31 s_1583 + 48 s_1591 in the cytoplasm. r_KLMA_20046_peptide_translation, no gene assigned.
- 1503 ATP + 3006 H2O + 1503 GTP + 43 Val-tRNA(Val) + 44 Ile-tRNA(Ile) + 74 Leu-tRNA(Leu) + 15 Trp-tRNA(Trp) + 15 Met-tRNA(Met) + 5 Cys-tRNA(Cys) + 20 His-tRNA(His) + 31 Tyr-tRNA(Tyr) + 31 Ala-tRNA(Ala) + 50 Asn-tRNA(Asn) + 34 Gln-tRNA(Gln) + 38 Gly-tRNA(Gly) + 52 Lys-tRNA(Lys) + 41 Phe-tRNA(Phe) + 31 Pro-tRNA(Pro) + 58 Ser-tRNA(Ser) + 29 Thr-tRNA(Thr) + 54 Asp-tRNA(Asp) + 25 s_0428 + 61 s_0748 -> 3006 H+ + 1503 ADP + 3006 phosphate + 1503 GDP + 43 tRNA(Val), cytoplasmic + 44 tRNA(Ile), cytoplasmic + 74 tRNA(Leu), cytoplasmic + 15 tRNA(Trp), cytoplasmic + 15 tRNA(Met), cytoplasmic + 5 tRNA(Cys), cytoplasmic + 20 tRNA(His), cytoplasmic + 31 tRNA(Tyr), cytoplasmic + 31 tRNA(Ala), cytoplasmic + 50 tRNA(Asn), cytoplasmic + 34 tRNA(Gln), cytoplasmic + 38 tRNA(Gly), cytoplasmic + 52 tRNA(Lys), cytoplasmic + 41 tRNA(Phe), cytoplasmic + 31 tRNA(Pro), cytoplasmic + 58 tRNA(Ser), cytoplasmic + 29 tRNA(Thr), cytoplasmic + 54 tRNA(Asp), cytoplasmic + KLMA 20048 peptide + 25 s_1583 + 61 s_1591 in the cytoplasm. r_KLMA_20048_peptide_translation, no gene assigned.
- 691 ATP + 1382 H2O + 691 GTP + 11 Val-tRNA(Val) + 21 Ile-tRNA(Ile) + 25 Leu-tRNA(Leu) + 5 Trp-tRNA(Trp) + 12 Met-tRNA(Met) + 3 Cys-tRNA(Cys) + 14 His-tRNA(His) + 20 Tyr-tRNA(Tyr) + 17 Ala-tRNA(Ala) + 17 Asn-tRNA(Asn) + 18 Gln-tRNA(Gln) + 18 Gly-tRNA(Gly) + 32 Lys-tRNA(Lys) + 15 Phe-tRNA(Phe) + 12 Pro-tRNA(Pro) + 22 Ser-tRNA(Ser) + 10 Thr-tRNA(Thr) + 29 Asp-tRNA(Asp) + 15 s_0428 + 29 s_0748 -> 1382 H+ + 691 ADP + 1382 phosphate + 691 GDP + 11 tRNA(Val), cytoplasmic + 21 tRNA(Ile), cytoplasmic + 25 tRNA(Leu), cytoplasmic + 5 tRNA(Trp), cytoplasmic + 12 tRNA(Met), cytoplasmic + 3 tRNA(Cys), cytoplasmic + 14 tRNA(His), cytoplasmic + 20 tRNA(Tyr), cytoplasmic + 17 tRNA(Ala), cytoplasmic + 17 tRNA(Asn), cytoplasmic + 18 tRNA(Gln), cytoplasmic + 18 tRNA(Gly), cytoplasmic + 32 tRNA(Lys), cytoplasmic + 15 tRNA(Phe), cytoplasmic + 12 tRNA(Pro), cytoplasmic + 22 tRNA(Ser), cytoplasmic + 10 tRNA(Thr), cytoplasmic + 29 tRNA(Asp), cytoplasmic + KLMA 20050 peptide + 15 s_1583 + 29 s_1591 in the cytoplasm. r_KLMA_20050_peptide_translation, no gene assigned.
- 617 ATP + 1234 H2O + 617 GTP + 21 Val-tRNA(Val) + 15 Ile-tRNA(Ile) + 29 Leu-tRNA(Leu) + 4 Trp-tRNA(Trp) + 6 Met-tRNA(Met) + 4 Cys-tRNA(Cys) + 7 His-tRNA(His) + 17 Tyr-tRNA(Tyr) + 18 Ala-tRNA(Ala) + 16 Asn-tRNA(Asn) + 7 Gln-tRNA(Gln) + 13 Gly-tRNA(Gly) + 34 Lys-tRNA(Lys) + 14 Phe-tRNA(Phe) + 13 Pro-tRNA(Pro) + 21 Ser-tRNA(Ser) + 27 Thr-tRNA(Thr) + 25 Asp-tRNA(Asp) + 6 s_0428 + 11 s_0748 -> 1234 H+ + 617 ADP + 1234 phosphate + 617 GDP + 21 tRNA(Val), cytoplasmic + 15 tRNA(Ile), cytoplasmic + 29 tRNA(Leu), cytoplasmic + 4 tRNA(Trp), cytoplasmic + 6 tRNA(Met), cytoplasmic + 4 tRNA(Cys), cytoplasmic + 7 tRNA(His), cytoplasmic + 17 tRNA(Tyr), cytoplasmic + 18 tRNA(Ala), cytoplasmic + 16 tRNA(Asn), cytoplasmic + 7 tRNA(Gln), cytoplasmic + 13 tRNA(Gly), cytoplasmic + 34 tRNA(Lys), cytoplasmic + 14 tRNA(Phe), cytoplasmic + 13 tRNA(Pro), cytoplasmic + 21 tRNA(Ser), cytoplasmic + 27 tRNA(Thr), cytoplasmic + 25 tRNA(Asp), cytoplasmic + KLMA 20057 peptide + 6 s_1583 + 11 s_1591 in the cytoplasm. r_KLMA_20057_peptide_translation, no gene assigned.
- 587 ATP + 1174 H2O + 587 GTP + 19 Val-tRNA(Val) + 22 Ile-tRNA(Ile) + 22 Leu-tRNA(Leu) + 7 Trp-tRNA(Trp) + 7 Met-tRNA(Met) + 5 Cys-tRNA(Cys) + 8 His-tRNA(His) + 10 Tyr-tRNA(Tyr) + 13 Ala-tRNA(Ala) + 13 Asn-tRNA(Asn) + 13 Gln-tRNA(Gln) + 18 Gly-tRNA(Gly) + 20 Lys-tRNA(Lys) + 12 Phe-tRNA(Phe) + 19 Pro-tRNA(Pro) + 12 Ser-tRNA(Ser) + 18 Thr-tRNA(Thr) + 24 Asp-tRNA(Asp) + 13 s_0428 + 18 s_0748 -> 1174 H+ + 587 ADP + 1174 phosphate + 587 GDP + 19 tRNA(Val), cytoplasmic + 22 tRNA(Ile), cytoplasmic + 22 tRNA(Leu), cytoplasmic + 7 tRNA(Trp), cytoplasmic + 7 tRNA(Met), cytoplasmic + 5 tRNA(Cys), cytoplasmic + 8 tRNA(His), cytoplasmic + 10 tRNA(Tyr), cytoplasmic + 13 tRNA(Ala), cytoplasmic + 13 tRNA(Asn), cytoplasmic + 13 tRNA(Gln), cytoplasmic + 18 tRNA(Gly), cytoplasmic + 20 tRNA(Lys), cytoplasmic + 12 tRNA(Phe), cytoplasmic + 19 tRNA(Pro), cytoplasmic + 12 tRNA(Ser), cytoplasmic + 18 tRNA(Thr), cytoplasmic + 24 tRNA(Asp), cytoplasmic + KLMA 20062 peptide + 13 s_1583 + 18 s_1591 in the cytoplasm. r_KLMA_20062_peptide_translation, no gene assigned.
- 2265 ATP + 4530 H2O + 2265 GTP + 92 Val-tRNA(Val) + 61 Ile-tRNA(Ile) + 95 Leu-tRNA(Leu) + 13 Trp-tRNA(Trp) + 25 Met-tRNA(Met) + 11 Cys-tRNA(Cys) + 34 His-tRNA(His) + 26 Tyr-tRNA(Tyr) + 62 Ala-tRNA(Ala) + 60 Asn-tRNA(Asn) + 49 Gln-tRNA(Gln) + 68 Gly-tRNA(Gly) + 61 Lys-tRNA(Lys) + 50 Phe-tRNA(Phe) + 61 Pro-tRNA(Pro) + 134 Ser-tRNA(Ser) + 43 Thr-tRNA(Thr) + 55 Asp-tRNA(Asp) + 50 s_0428 + 82 s_0748 -> 4530 H+ + 2265 ADP + 4530 phosphate + 2265 GDP + 92 tRNA(Val), cytoplasmic + 61 tRNA(Ile), cytoplasmic + 95 tRNA(Leu), cytoplasmic + 13 tRNA(Trp), cytoplasmic + 25 tRNA(Met), cytoplasmic + 11 tRNA(Cys), cytoplasmic + 34 tRNA(His), cytoplasmic + 26 tRNA(Tyr), cytoplasmic + 62 tRNA(Ala), cytoplasmic + 60 tRNA(Asn), cytoplasmic + 49 tRNA(Gln), cytoplasmic + 68 tRNA(Gly), cytoplasmic + 61 tRNA(Lys), cytoplasmic + 50 tRNA(Phe), cytoplasmic + 61 tRNA(Pro), cytoplasmic + 134 tRNA(Ser), cytoplasmic + 43 tRNA(Thr), cytoplasmic + 55 tRNA(Asp), cytoplasmic + KLMA 20074 peptide + 50 s_1583 + 82 s_1591 in the cytoplasm. r_KLMA_20074_peptide_translation, no gene assigned.
- 425 ATP + 850 H2O + 425 GTP + 23 Val-tRNA(Val) + 25 Ile-tRNA(Ile) + 20 Leu-tRNA(Leu) + 4 Trp-tRNA(Trp) + 6 Met-tRNA(Met) + 3 Cys-tRNA(Cys) + 2 His-tRNA(His) + 8 Tyr-tRNA(Tyr) + 21 Ala-tRNA(Ala) + 7 Asn-tRNA(Asn) + 23 Gly-tRNA(Gly) + 11 Lys-tRNA(Lys) + 11 Phe-tRNA(Phe) + 3 Pro-tRNA(Pro) + 19 Ser-tRNA(Ser) + 14 Thr-tRNA(Thr) + 3 Asp-tRNA(Asp) + 3 s_0428 + 6 s_0748 -> 850 H+ + 425 ADP + 850 phosphate + 425 GDP + 23 tRNA(Val), cytoplasmic + 25 tRNA(Ile), cytoplasmic + 20 tRNA(Leu), cytoplasmic + 4 tRNA(Trp), cytoplasmic + 6 tRNA(Met), cytoplasmic + 3 tRNA(Cys), cytoplasmic + 2 tRNA(His), cytoplasmic + 8 tRNA(Tyr), cytoplasmic + 21 tRNA(Ala), cytoplasmic + 7 tRNA(Asn), cytoplasmic + 23 tRNA(Gly), cytoplasmic + 11 tRNA(Lys), cytoplasmic + 11 tRNA(Phe), cytoplasmic + 3 tRNA(Pro), cytoplasmic + 19 tRNA(Ser), cytoplasmic + 14 tRNA(Thr), cytoplasmic + 3 tRNA(Asp), cytoplasmic + KLMA 20085 peptide + 3 s_1583 + 6 s_1591 in the cytoplasm. r_KLMA_20085_peptide_translation, no gene assigned.
- 717 ATP + 1434 H2O + 717 GTP + 21 Val-tRNA(Val) + 25 Ile-tRNA(Ile) + 43 Leu-tRNA(Leu) + 2 Trp-tRNA(Trp) + 8 Met-tRNA(Met) + 6 Cys-tRNA(Cys) + 6 His-tRNA(His) + 11 Tyr-tRNA(Tyr) + 26 Ala-tRNA(Ala) + 17 Asn-tRNA(Asn) + 11 Gln-tRNA(Gln) + 28 Gly-tRNA(Gly) + 12 Lys-tRNA(Lys) + 10 Phe-tRNA(Phe) + 28 Pro-tRNA(Pro) + 22 Ser-tRNA(Ser) + 27 Thr-tRNA(Thr) + 22 Asp-tRNA(Asp) + 17 s_0428 + 16 s_0748 -> 1434 H+ + 717 ADP + 1434 phosphate + 717 GDP + 21 tRNA(Val), cytoplasmic + 25 tRNA(Ile), cytoplasmic + 43 tRNA(Leu), cytoplasmic + 2 tRNA(Trp), cytoplasmic + 8 tRNA(Met), cytoplasmic + 6 tRNA(Cys), cytoplasmic + 6 tRNA(His), cytoplasmic + 11 tRNA(Tyr), cytoplasmic + 26 tRNA(Ala), cytoplasmic + 17 tRNA(Asn), cytoplasmic + 11 tRNA(Gln), cytoplasmic + 28 tRNA(Gly), cytoplasmic + 12 tRNA(Lys), cytoplasmic + 10 tRNA(Phe), cytoplasmic + 28 tRNA(Pro), cytoplasmic + 22 tRNA(Ser), cytoplasmic + 27 tRNA(Thr), cytoplasmic + 22 tRNA(Asp), cytoplasmic + KLMA 20086 peptide + 17 s_1583 + 16 s_1591 in the cytoplasm. r_KLMA_20086_peptide_translation, no gene assigned.
- 501 ATP + 1002 H2O + 501 GTP + 14 Val-tRNA(Val) + 18 Ile-tRNA(Ile) + 24 Leu-tRNA(Leu) + 2 Trp-tRNA(Trp) + 6 Met-tRNA(Met) + 3 Cys-tRNA(Cys) + 5 His-tRNA(His) + 5 Tyr-tRNA(Tyr) + 19 Ala-tRNA(Ala) + 11 Asn-tRNA(Asn) + 5 Gln-tRNA(Gln) + 13 Gly-tRNA(Gly) + 19 Lys-tRNA(Lys) + 9 Phe-tRNA(Phe) + 10 Pro-tRNA(Pro) + 18 Ser-tRNA(Ser) + 20 Thr-tRNA(Thr) + 21 Asp-tRNA(Asp) + 11 s_0428 + 17 s_0748 -> 1002 H+ + 501 ADP + 1002 phosphate + 501 GDP + 14 tRNA(Val), cytoplasmic + 18 tRNA(Ile), cytoplasmic + 24 tRNA(Leu), cytoplasmic + 2 tRNA(Trp), cytoplasmic + 6 tRNA(Met), cytoplasmic + 3 tRNA(Cys), cytoplasmic + 5 tRNA(His), cytoplasmic + 5 tRNA(Tyr), cytoplasmic + 19 tRNA(Ala), cytoplasmic + 11 tRNA(Asn), cytoplasmic + 5 tRNA(Gln), cytoplasmic + 13 tRNA(Gly), cytoplasmic + 19 tRNA(Lys), cytoplasmic + 9 tRNA(Phe), cytoplasmic + 10 tRNA(Pro), cytoplasmic + 18 tRNA(Ser), cytoplasmic + 20 tRNA(Thr), cytoplasmic + 21 tRNA(Asp), cytoplasmic + KLMA 20093 peptide + 11 s_1583 + 17 s_1591 in the cytoplasm. r_KLMA_20093_peptide_translation, no gene assigned.
- 523 ATP + 1046 H2O + 523 GTP + 16 Val-tRNA(Val) + 13 Ile-tRNA(Ile) + 29 Leu-tRNA(Leu) + 6 Trp-tRNA(Trp) + 4 Met-tRNA(Met) + 6 His-tRNA(His) + 7 Tyr-tRNA(Tyr) + 32 Ala-tRNA(Ala) + 10 Asn-tRNA(Asn) + 9 Gln-tRNA(Gln) + 12 Gly-tRNA(Gly) + 25 Lys-tRNA(Lys) + 5 Phe-tRNA(Phe) + 16 Pro-tRNA(Pro) + 16 Ser-tRNA(Ser) + 10 Thr-tRNA(Thr) + 17 Asp-tRNA(Asp) + 11 s_0428 + 17 s_0748 -> 1046 H+ + 523 ADP + 1046 phosphate + 523 GDP + 16 tRNA(Val), cytoplasmic + 13 tRNA(Ile), cytoplasmic + 29 tRNA(Leu), cytoplasmic + 6 tRNA(Trp), cytoplasmic + 4 tRNA(Met), cytoplasmic + 6 tRNA(His), cytoplasmic + 7 tRNA(Tyr), cytoplasmic + 32 tRNA(Ala), cytoplasmic + 10 tRNA(Asn), cytoplasmic + 9 tRNA(Gln), cytoplasmic + 12 tRNA(Gly), cytoplasmic + 25 tRNA(Lys), cytoplasmic + 5 tRNA(Phe), cytoplasmic + 16 tRNA(Pro), cytoplasmic + 16 tRNA(Ser), cytoplasmic + 10 tRNA(Thr), cytoplasmic + 17 tRNA(Asp), cytoplasmic + KLMA 20098 peptide + 11 s_1583 + 17 s_1591 in the cytoplasm. r_KLMA_20098_peptide_translation, no gene assigned.
- 557 ATP + 1114 H2O + 557 GTP + 18 Val-tRNA(Val) + 18 Ile-tRNA(Ile) + 30 Leu-tRNA(Leu) + 5 Trp-tRNA(Trp) + 7 Met-tRNA(Met) + 2 Cys-tRNA(Cys) + 4 His-tRNA(His) + 11 Tyr-tRNA(Tyr) + 22 Ala-tRNA(Ala) + 10 Asn-tRNA(Asn) + 12 Gln-tRNA(Gln) + 29 Gly-tRNA(Gly) + 13 Lys-tRNA(Lys) + 23 Phe-tRNA(Phe) + 12 Pro-tRNA(Pro) + 14 Ser-tRNA(Ser) + 25 Thr-tRNA(Thr) + 8 Asp-tRNA(Asp) + 4 s_0428 + 11 s_0748 -> 1114 H+ + 557 ADP + 1114 phosphate + 557 GDP + 18 tRNA(Val), cytoplasmic + 18 tRNA(Ile), cytoplasmic + 30 tRNA(Leu), cytoplasmic + 5 tRNA(Trp), cytoplasmic + 7 tRNA(Met), cytoplasmic + 2 tRNA(Cys), cytoplasmic + 4 tRNA(His), cytoplasmic + 11 tRNA(Tyr), cytoplasmic + 22 tRNA(Ala), cytoplasmic + 10 tRNA(Asn), cytoplasmic + 12 tRNA(Gln), cytoplasmic + 29 tRNA(Gly), cytoplasmic + 13 tRNA(Lys), cytoplasmic + 23 tRNA(Phe), cytoplasmic + 12 tRNA(Pro), cytoplasmic + 14 tRNA(Ser), cytoplasmic + 25 tRNA(Thr), cytoplasmic + 8 tRNA(Asp), cytoplasmic + KLMA 20099 peptide + 4 s_1583 + 11 s_1591 in the cytoplasm. r_KLMA_20099_peptide_translation, no gene assigned.
- 961 ATP + 1922 H2O + 961 GTP + 32 Val-tRNA(Val) + 20 Ile-tRNA(Ile) + 62 Leu-tRNA(Leu) + 6 Trp-tRNA(Trp) + 5 Met-tRNA(Met) + Cys-tRNA(Cys) + 13 His-tRNA(His) + 19 Tyr-tRNA(Tyr) + 37 Ala-tRNA(Ala) + 17 Asn-tRNA(Asn) + 17 Gln-tRNA(Gln) + 40 Gly-tRNA(Gly) + 40 Lys-tRNA(Lys) + 18 Phe-tRNA(Phe) + 22 Pro-tRNA(Pro) + 33 Ser-tRNA(Ser) + 21 Thr-tRNA(Thr) + 20 Asp-tRNA(Asp) + 21 s_0428 + 36 s_0748 -> 1922 H+ + 961 ADP + 1922 phosphate + 961 GDP + 32 tRNA(Val), cytoplasmic + 20 tRNA(Ile), cytoplasmic + 62 tRNA(Leu), cytoplasmic + 6 tRNA(Trp), cytoplasmic + 5 tRNA(Met), cytoplasmic + tRNA(Cys), cytoplasmic + 13 tRNA(His), cytoplasmic + 19 tRNA(Tyr), cytoplasmic + 37 tRNA(Ala), cytoplasmic + 17 tRNA(Asn), cytoplasmic + 17 tRNA(Gln), cytoplasmic + 40 tRNA(Gly), cytoplasmic + 40 tRNA(Lys), cytoplasmic + 18 tRNA(Phe), cytoplasmic + 22 tRNA(Pro), cytoplasmic + 33 tRNA(Ser), cytoplasmic + 21 tRNA(Thr), cytoplasmic + 20 tRNA(Asp), cytoplasmic + KLMA 20105 peptide + 21 s_1583 + 36 s_1591 in the cytoplasm. r_KLMA_20105_peptide_translation, no gene assigned.
- 1555 ATP + 3110 H2O + 1555 GTP + 46 Val-tRNA(Val) + 55 Ile-tRNA(Ile) + 89 Leu-tRNA(Leu) + Trp-tRNA(Trp) + 14 Met-tRNA(Met) + 9 Cys-tRNA(Cys) + 13 His-tRNA(His) + 22 Tyr-tRNA(Tyr) + 37 Ala-tRNA(Ala) + 53 Asn-tRNA(Asn) + 36 Gln-tRNA(Gln) + 39 Gly-tRNA(Gly) + 53 Lys-tRNA(Lys) + 22 Phe-tRNA(Phe) + 33 Pro-tRNA(Pro) + 60 Ser-tRNA(Ser) + 37 Thr-tRNA(Thr) + 51 Asp-tRNA(Asp) + 42 s_0428 + 65 s_0748 -> 3110 H+ + 1555 ADP + 3110 phosphate + 1555 GDP + 46 tRNA(Val), cytoplasmic + 55 tRNA(Ile), cytoplasmic + 89 tRNA(Leu), cytoplasmic + tRNA(Trp), cytoplasmic + 14 tRNA(Met), cytoplasmic + 9 tRNA(Cys), cytoplasmic + 13 tRNA(His), cytoplasmic + 22 tRNA(Tyr), cytoplasmic + 37 tRNA(Ala), cytoplasmic + 53 tRNA(Asn), cytoplasmic + 36 tRNA(Gln), cytoplasmic + 39 tRNA(Gly), cytoplasmic + 53 tRNA(Lys), cytoplasmic + 22 tRNA(Phe), cytoplasmic + 33 tRNA(Pro), cytoplasmic + 60 tRNA(Ser), cytoplasmic + 37 tRNA(Thr), cytoplasmic + 51 tRNA(Asp), cytoplasmic + KLMA 20110 peptide + 42 s_1583 + 65 s_1591 in the cytoplasm. r_KLMA_20110_peptide_translation, no gene assigned.
- 923 ATP + 1846 H2O + 923 GTP + 37 Val-tRNA(Val) + 31 Ile-tRNA(Ile) + 45 Leu-tRNA(Leu) + 5 Trp-tRNA(Trp) + 9 Met-tRNA(Met) + 2 Cys-tRNA(Cys) + 14 His-tRNA(His) + 24 Tyr-tRNA(Tyr) + 29 Ala-tRNA(Ala) + 21 Asn-tRNA(Asn) + 15 Gln-tRNA(Gln) + 19 Gly-tRNA(Gly) + 28 Lys-tRNA(Lys) + 23 Phe-tRNA(Phe) + 22 Pro-tRNA(Pro) + 43 Ser-tRNA(Ser) + 31 Thr-tRNA(Thr) + 23 Asp-tRNA(Asp) + 12 s_0428 + 28 s_0748 -> 1846 H+ + 923 ADP + 1846 phosphate + 923 GDP + 37 tRNA(Val), cytoplasmic + 31 tRNA(Ile), cytoplasmic + 45 tRNA(Leu), cytoplasmic + 5 tRNA(Trp), cytoplasmic + 9 tRNA(Met), cytoplasmic + 2 tRNA(Cys), cytoplasmic + 14 tRNA(His), cytoplasmic + 24 tRNA(Tyr), cytoplasmic + 29 tRNA(Ala), cytoplasmic + 21 tRNA(Asn), cytoplasmic + 15 tRNA(Gln), cytoplasmic + 19 tRNA(Gly), cytoplasmic + 28 tRNA(Lys), cytoplasmic + 23 tRNA(Phe), cytoplasmic + 22 tRNA(Pro), cytoplasmic + 43 tRNA(Ser), cytoplasmic + 31 tRNA(Thr), cytoplasmic + 23 tRNA(Asp), cytoplasmic + KLMA 20114 peptide + 12 s_1583 + 28 s_1591 in the cytoplasm. r_KLMA_20114_peptide_translation, no gene assigned.
- 583 ATP + 1166 H2O + 583 GTP + 25 Val-tRNA(Val) + 19 Ile-tRNA(Ile) + 29 Leu-tRNA(Leu) + 3 Trp-tRNA(Trp) + 10 Met-tRNA(Met) + 4 His-tRNA(His) + 10 Tyr-tRNA(Tyr) + 17 Ala-tRNA(Ala) + 15 Asn-tRNA(Asn) + 8 Gln-tRNA(Gln) + 30 Gly-tRNA(Gly) + 17 Lys-tRNA(Lys) + 17 Phe-tRNA(Phe) + 10 Pro-tRNA(Pro) + 27 Ser-tRNA(Ser) + 12 Thr-tRNA(Thr) + 19 Asp-tRNA(Asp) + 5 s_0428 + 14 s_0748 -> 1166 H+ + 583 ADP + 1166 phosphate + 583 GDP + 25 tRNA(Val), cytoplasmic + 19 tRNA(Ile), cytoplasmic + 29 tRNA(Leu), cytoplasmic + 3 tRNA(Trp), cytoplasmic + 10 tRNA(Met), cytoplasmic + 4 tRNA(His), cytoplasmic + 10 tRNA(Tyr), cytoplasmic + 17 tRNA(Ala), cytoplasmic + 15 tRNA(Asn), cytoplasmic + 8 tRNA(Gln), cytoplasmic + 30 tRNA(Gly), cytoplasmic + 17 tRNA(Lys), cytoplasmic + 17 tRNA(Phe), cytoplasmic + 10 tRNA(Pro), cytoplasmic + 27 tRNA(Ser), cytoplasmic + 12 tRNA(Thr), cytoplasmic + 19 tRNA(Asp), cytoplasmic + KLMA 20129 peptide + 5 s_1583 + 14 s_1591 in the cytoplasm. r_KLMA_20129_peptide_translation, no gene assigned.
- 1133 ATP + 2266 H2O + 1133 GTP + 32 Val-tRNA(Val) + 45 Ile-tRNA(Ile) + 74 Leu-tRNA(Leu) + 10 Trp-tRNA(Trp) + 15 Met-tRNA(Met) + 10 Cys-tRNA(Cys) + 16 His-tRNA(His) + 21 Tyr-tRNA(Tyr) + 32 Ala-tRNA(Ala) + 20 Asn-tRNA(Asn) + 18 Gln-tRNA(Gln) + 44 Gly-tRNA(Gly) + 19 Lys-tRNA(Lys) + 35 Phe-tRNA(Phe) + 16 Pro-tRNA(Pro) + 59 Ser-tRNA(Ser) + 46 Thr-tRNA(Thr) + 18 Asp-tRNA(Asp) + 18 s_0428 + 18 s_0748 -> 2266 H+ + 1133 ADP + 2266 phosphate + 1133 GDP + 32 tRNA(Val), cytoplasmic + 45 tRNA(Ile), cytoplasmic + 74 tRNA(Leu), cytoplasmic + 10 tRNA(Trp), cytoplasmic + 15 tRNA(Met), cytoplasmic + 10 tRNA(Cys), cytoplasmic + 16 tRNA(His), cytoplasmic + 21 tRNA(Tyr), cytoplasmic + 32 tRNA(Ala), cytoplasmic + 20 tRNA(Asn), cytoplasmic + 18 tRNA(Gln), cytoplasmic + 44 tRNA(Gly), cytoplasmic + 19 tRNA(Lys), cytoplasmic + 35 tRNA(Phe), cytoplasmic + 16 tRNA(Pro), cytoplasmic + 59 tRNA(Ser), cytoplasmic + 46 tRNA(Thr), cytoplasmic + 18 tRNA(Asp), cytoplasmic + KLMA 20151 peptide + 18 s_1583 + 18 s_1591 in the cytoplasm. r_KLMA_20151_peptide_translation, no gene assigned.
- 859 ATP + 1718 H2O + 859 GTP + 34 Val-tRNA(Val) + 21 Ile-tRNA(Ile) + 48 Leu-tRNA(Leu) + 10 Trp-tRNA(Trp) + 14 Met-tRNA(Met) + 6 Cys-tRNA(Cys) + 7 His-tRNA(His) + 20 Tyr-tRNA(Tyr) + 21 Ala-tRNA(Ala) + 33 Asn-tRNA(Asn) + 20 Gln-tRNA(Gln) + 27 Gly-tRNA(Gly) + 22 Lys-tRNA(Lys) + 12 Phe-tRNA(Phe) + 21 Pro-tRNA(Pro) + 35 Ser-tRNA(Ser) + 18 Thr-tRNA(Thr) + 26 Asp-tRNA(Asp) + 16 s_0428 + 18 s_0748 -> 1718 H+ + 859 ADP + 1718 phosphate + 859 GDP + 34 tRNA(Val), cytoplasmic + 21 tRNA(Ile), cytoplasmic + 48 tRNA(Leu), cytoplasmic + 10 tRNA(Trp), cytoplasmic + 14 tRNA(Met), cytoplasmic + 6 tRNA(Cys), cytoplasmic + 7 tRNA(His), cytoplasmic + 20 tRNA(Tyr), cytoplasmic + 21 tRNA(Ala), cytoplasmic + 33 tRNA(Asn), cytoplasmic + 20 tRNA(Gln), cytoplasmic + 27 tRNA(Gly), cytoplasmic + 22 tRNA(Lys), cytoplasmic + 12 tRNA(Phe), cytoplasmic + 21 tRNA(Pro), cytoplasmic + 35 tRNA(Ser), cytoplasmic + 18 tRNA(Thr), cytoplasmic + 26 tRNA(Asp), cytoplasmic + KLMA 20153 peptide + 16 s_1583 + 18 s_1591 in the cytoplasm. r_KLMA_20153_peptide_translation, no gene assigned.
- 1415 ATP + 2830 H2O + 1415 GTP + 46 Val-tRNA(Val) + 51 Ile-tRNA(Ile) + 79 Leu-tRNA(Leu) + 3 Trp-tRNA(Trp) + 13 Met-tRNA(Met) + 16 Cys-tRNA(Cys) + 23 His-tRNA(His) + 17 Tyr-tRNA(Tyr) + 40 Ala-tRNA(Ala) + 32 Asn-tRNA(Asn) + 26 Gln-tRNA(Gln) + 45 Gly-tRNA(Gly) + 42 Lys-tRNA(Lys) + 25 Phe-tRNA(Phe) + 25 Pro-tRNA(Pro) + 53 Ser-tRNA(Ser) + 40 Thr-tRNA(Thr) + 40 Asp-tRNA(Asp) + 36 s_0428 + 55 s_0748 -> 2830 H+ + 1415 ADP + 2830 phosphate + 1415 GDP + 46 tRNA(Val), cytoplasmic + 51 tRNA(Ile), cytoplasmic + 79 tRNA(Leu), cytoplasmic + 3 tRNA(Trp), cytoplasmic + 13 tRNA(Met), cytoplasmic + 16 tRNA(Cys), cytoplasmic + 23 tRNA(His), cytoplasmic + 17 tRNA(Tyr), cytoplasmic + 40 tRNA(Ala), cytoplasmic + 32 tRNA(Asn), cytoplasmic + 26 tRNA(Gln), cytoplasmic + 45 tRNA(Gly), cytoplasmic + 42 tRNA(Lys), cytoplasmic + 25 tRNA(Phe), cytoplasmic + 25 tRNA(Pro), cytoplasmic + 53 tRNA(Ser), cytoplasmic + 40 tRNA(Thr), cytoplasmic + 40 tRNA(Asp), cytoplasmic + KLMA 20155 peptide + 36 s_1583 + 55 s_1591 in the cytoplasm. r_KLMA_20155_peptide_translation, no gene assigned.
- 761 ATP + 1522 H2O + 761 GTP + 37 Val-tRNA(Val) + 22 Ile-tRNA(Ile) + 32 Leu-tRNA(Leu) + 4 Trp-tRNA(Trp) + 7 Met-tRNA(Met) + 6 Cys-tRNA(Cys) + 7 His-tRNA(His) + 14 Tyr-tRNA(Tyr) + 34 Ala-tRNA(Ala) + 11 Asn-tRNA(Asn) + 12 Gln-tRNA(Gln) + 43 Gly-tRNA(Gly) + 27 Lys-tRNA(Lys) + 12 Phe-tRNA(Phe) + 17 Pro-tRNA(Pro) + 28 Ser-tRNA(Ser) + 18 Thr-tRNA(Thr) + 16 Asp-tRNA(Asp) + 11 s_0428 + 22 s_0748 -> 1522 H+ + 761 ADP + 1522 phosphate + 761 GDP + 37 tRNA(Val), cytoplasmic + 22 tRNA(Ile), cytoplasmic + 32 tRNA(Leu), cytoplasmic + 4 tRNA(Trp), cytoplasmic + 7 tRNA(Met), cytoplasmic + 6 tRNA(Cys), cytoplasmic + 7 tRNA(His), cytoplasmic + 14 tRNA(Tyr), cytoplasmic + 34 tRNA(Ala), cytoplasmic + 11 tRNA(Asn), cytoplasmic + 12 tRNA(Gln), cytoplasmic + 43 tRNA(Gly), cytoplasmic + 27 tRNA(Lys), cytoplasmic + 12 tRNA(Phe), cytoplasmic + 17 tRNA(Pro), cytoplasmic + 28 tRNA(Ser), cytoplasmic + 18 tRNA(Thr), cytoplasmic + 16 tRNA(Asp), cytoplasmic + KLMA 20158 peptide + 11 s_1583 + 22 s_1591 in the cytoplasm. r_KLMA_20158_peptide_translation, no gene assigned.